Path2Models BMID000000140634: Pyrimidine metabolism
Organism: Rickettsia rickettsii str. Hauke
26 reactions and 25 genes.
The model assigns no subsystems; reactions are grouped by the KEGG pathway of their KEGG reaction, so a group may be only a fragment of its pathway. Arrows are two-way because the pipeline did not curate directions.

- UDP + ADP <-> ATP + UMP(2-) in the intracellular. ATP:UMP phosphotransferase (EC 2.7.4.14, 2.7.4.22, 2.7.4.25, 2.7.4.4), encoded by RPM_01115 or RPM_04180.
- H(+) + UDP + ATP <-> UTP (3-) + ADP in the intracellular. ATP:UDP phosphotransferase (EC 2.7.4.6), encoded by RPM_00505.
- diphosphate(3-) + A 3'-phosphopolynucleotide <-> UTP (3-) + A 3'-phosphopolynucleotide in the intracellular. UTP:RNA uridylyltransferase (EC 2.7.7.48, 2.7.7.52, 2.7.7.6), encoded by RPM_01025 or RPM_01030 or RPM_04900 or RPM_05470.
- UDP + A 3'-phosphopolynucleotide <-> A 3'-phosphopolynucleotide + phosphate in the intracellular. polyribonucleotide:phosphate uridylyltransferase (EC 2.7.7.8), encoded by RPM_03730.
- A 3'-phosphopolynucleotide + CTP(3-) <-> diphosphate(3-) + A 3'-phosphopolynucleotide in the intracellular. CTP:RNA cytidylyltransferase (DNA-directed) (EC 2.7.7.48, 2.7.7.6), encoded by RPM_01025 or RPM_01030 or RPM_04900 or RPM_05470.
- CDP + A 3'-phosphopolynucleotide <-> A 3'-phosphopolynucleotide + phosphate in the intracellular. polyribonucleotide:phosphate cytidylyltransferase (EC 2.7.7.8), encoded by RPM_03730.
- diphosphate(3-) + DNA <-> dCTP(3-) + DNA in the intracellular. Deoxycytidine triphosphate:DNA deoxynucleotidyltransferase (DNA-directed) (EC 2.7.7.7), encoded by RPM_01205 or RPM_01350 or RPM_03255 or RPM_06195 or RPM_06610 or RPM_06650 or RPM_07330 or RPM_07415.
- H(+) + ATP + dCDP <-> dCTP(3-) + ADP in the intracellular. ATP:dCDP phosphotransferase (EC 2.7.4.6), encoded by RPM_00505.
- H(+) + H2O + dCTP(3-) <-> NH4(+) + dUTP(3-) in the intracellular. dCTP aminohydrolase (EC 3.5.4.13, 3.5.4.14), encoded by RPM_00600.
- H2O + dUTP(3-) <-> H(+) + diphosphate(3-) + dUMP in the intracellular. dUTP nucleotidohydrolase (EC 3.6.1.19, 3.6.1.23), encoded by RPM_03065.
- H(+) + (6R)-5,10-methylenetetrahydrofolate + dUMP + NADPH <-> dTMP + NADP(+) + (6S)-5,6,7,8-tetrahydrofolate in the intracellular. 5,10-methylenetetrahydrofolate,NADPH:dUMP C-methyltransferase (EC 2.1.1.148), encoded by RPM_02270.
- dTDP + ADP <-> dTMP + ATP in the intracellular. ATP:dTMP phosphotransferase (EC 2.7.4.12, 2.7.4.9), encoded by RPM_05840.
- H(+) + thioredoxin disulfide + NADPH <-> thioredoxin + NADP(+) in the intracellular. NADPH:oxidized-thioredoxin oxidoreductase (EC 1.6.4.5, 1.8.1.9), encoded by RPM_03460 or RPM_03590.
- thioredoxin + UDP <-> thioredoxin disulfide + H2O + dUDP in the intracellular. 2'-Deoxyuridine 5'-diphosphate:oxidized-thioredoxin 2'-oxidoreductase (EC 1.17.4.1), encoded by RPM_03655 or RPM_03665.
- H(+) + ATP + dUDP <-> dUTP(3-) + ADP in the intracellular. ATP:dUDP phosphotransferase (EC 2.7.4.6), encoded by RPM_00505.
- dUDP + ADP <-> dUMP + ATP in the intracellular. ATP:dUMP phosphotransferase (EC 2.7.4.14, 2.7.4.22, 2.7.4.25, 2.7.4.4, 2.7.4.9, 2.7.4.-), encoded by RPM_05840.
- thioredoxin + CDP <-> thioredoxin disulfide + H2O + dCDP in the intracellular. 2'-Deoxycytidine diphosphate:oxidized-thioredoxin 2'-oxidoreductase (EC 1.17.4.1), encoded by RPM_03655 or RPM_03665.
- dCDP + ADP <-> dCMP(2-) + ATP in the intracellular. ATP:dCMP phosphotransferase (EC 2.7.4.14, 2.7.4.25, 2.7.4.-), encoded by RPM_04180.
- H2O + dCDP <-> H(+) + dCMP(2-) + phosphate in the intracellular. dCDP nucleotidohydrolase (EC 3.6.1.12, 3.6.1.15, 3.6.1.19, 3.6.1.6, 3.6.1.9), encoded by RPM_04180.
- diphosphate(3-) + DNA <-> dTTP(3-) + DNA in the intracellular. deoxythymidine triphosphate:DNA deoxynucleotidyltransferase (DNA-directed) (EC 2.7.7.7), encoded by RPM_01205 or RPM_01350 or RPM_03255 or RPM_06195 or RPM_06610 or RPM_06650 or RPM_07330 or RPM_07415.
- H(+) + dTDP + ATP <-> dTTP(3-) + ADP in the intracellular. ATP:dTDP phosphotransferase (EC 2.7.4.6), encoded by RPM_00505.
- H(+) + H2O + CTP(3-) <-> UTP (3-) + NH4(+) in the intracellular. CTP aminohydrolase (EC 3.5.4.13), encoded by RPM_00600.
- 2 H(+) + CTP(3-) + ADP + phosphate <-> UTP (3-) + NH4(+) + ATP in the intracellular. UTP:ammonia ligase (ADP-forming) (EC 6.3.4.2), encoded by RPM_02940.
- 2 H(+) + CTP(3-) + ADP + L-glutamate + phosphate <-> UTP (3-) + H2O + ATP + L-glutamine zwitterion in the intracellular. UTP:L-glutamine amido-ligase (ADP-forming) (EC 6.3.4.2), encoded by RPM_02940.
- H(+) + CDP + ATP <-> CTP(3-) + ADP in the intracellular. ATP:CDP phosphotransferase (EC 2.7.4.3, 2.7.4.6), encoded by RPM_00505.
- CDP + ADP <-> ATP + CMP in the intracellular. ATP:CMP phosphotransferase (EC 2.7.4.14, 2.7.4.25, 2.7.4.3), encoded by RPM_04180.

Genes: RPM_03655, RPM_03665, RPM_01115, RPM_04180, RPM_02270, RPM_03730, RPM_01025, RPM_01030, RPM_04900, RPM_05470, RPM_00505, RPM_00600, RPM_02940, RPM_03460, RPM_03590, RPM_01205, RPM_01350, RPM_03255, RPM_06195, RPM_06610, RPM_06650, RPM_07330, RPM_07415, RPM_03065, RPM_05840